One subsystem of SRR9205695.asm1 (Gibbons-Lab/2021_microbiome_course_data), a genome-scale metabolic model of an organism or community that the file does not name: 9 reactions and 10 genes.
The model file names no subsystems; reactions are grouped by the subsystem or pathway that their identifiers have in BiGG, VMH, KEGG or MetaCyc, so a group may be only a fragment of its pathway.

reaction | equation | compartment | EC | gene rule | PMID
Alanine racemase | L-Alanine ⇌ D-Alanine | cytosol | 5.1.1.1 | k141_2_40 or k141_37_167 | -
L-alanine transaminase | 2-Oxoglutarate + L-Alanine ⇌ L-Glutamate + Pyruvate | cytosol | 2.6.1.2 | k141_4_157 | -
Aspartate transaminase | 2-Oxoglutarate + L-Aspartate ⇌ L-Glutamate + Oxaloacetate | cytosol | 2.6.1.1 | k141_4_157 or k141_52_24 or k141_52_40 | -
L-asparaginase | L-Asparagine + H2O → L-Aspartate + Ammonium | periplasm | 3.5.1.1, 3.5.1.38, 3.5.5.4 | k141_44_75 | -
L-asparaginase | L-Asparagine + H2O → L-Aspartate + Ammonium | cytosol | 3.5.1.1, 3.5.1.38, 3.5.5.4 | k141_39_474 or k141_44_75 | -
Asparagine synthase (glutamine-hydrolysing) | L-Aspartate + ATP + L-Glutamine + H2O → AMP + L-Asparagine + L-Glutamate + H+ + Diphosphate | cytosol | 6.3.5.4 | k141_22_36 or k141_39_474 | -
Asparagine synthetase | L-Aspartate + ATP + Ammonium → AMP + L-Asparagine + H+ + Diphosphate | cytosol | 6.3.1.1, 6.3.5.4 | k141_22_36 | -
L-aspartate oxidase | L-Aspartate + H2O + O2 → Hydrogen peroxide + Ammonium + Oxaloacetate | cytosol | 1.4.3.16, 1.4.3.2 | k141_39_376 | -
L-aspartase | L-Aspartate → Fumarate + Ammonium | cytosol | 4.3.1.1 | k141_37_175 | -

Genes: k141_2_40, k141_37_167, k141_4_157, k141_39_474, k141_44_75, k141_22_36, k141_39_376, k141_37_175, k141_52_24, k141_52_40

Subsystem: Alanine and Aspartate Metabolism